Cell Envelope Biosynthesis in an organism or community that the file does not name
Subsystem of ModelinRefCondition_2pglyc_c (bgoli/cbmpy-dev), a genome-scale metabolic model of an organism or community that the file does not name. It holds 70 reactions.
The model file names no subsystems; reactions are grouped by the subsystem or pathway that their identifiers have in BiGG, VMH, KEGG or MetaCyc, so a group may be only a fragment of its pathway.

- L-Glutamine + D-Fructose 6-phosphate -> L-Glutamate + D-Glucosamine 6-phosphate in the cytosol. glutamine-fructose-6-phosphate transaminase (EC 2.6.1.16), no gene assigned.
- D-Glucosamine 1-phosphate <-> D-Glucosamine 6-phosphate in the cytosol. phosphoglucosamine mutase (EC 5.4.2.10), no gene assigned.
- D-Glutamate <-> L-Glutamate in the cytosol. glutamate racemase (EC 5.1.1.3), no gene assigned.
- H+ + NADPH + Acetoacetyl-ACP <-> (3R)-3-Hydroxyacyl-[acyl-carrier protein] + NADP+ in the cytosol. 3-oxoacyl-[acyl-carrier-protein] reductase (n-C4_0) (EC 1.1.1.100), no gene assigned.
- (3R)-3-Hydroxyacyl-[acyl-carrier protein] -> H2O + But-2-enoyl-[acyl-carrier protein] in the cytosol. 3-hydroxyacyl-[acyl-carrier-protein] dehydratase (n-C4_0) (EC 4.2.1.58), no gene assigned.
- H+ + But-2-enoyl-[acyl-carrier protein] + NADPH -> NADP+ + Butyryl-ACP (n-C4_0ACP) in the cytosol. enoyl-[acyl-carrier-protein] reductase (NADPH) (n-C4_0) (EC 2.3.1.86), no gene assigned.
- H+ + Malonyl-[acyl-carrier protein] + Butyryl-ACP (n-C4_0ACP) -> CO2 + 3-Oxohexanoyl-[acyl-carrier protein] + acyl carrier protein in the cytosol. 3-oxoacyl-[acyl-carrier-protein] synthase (n-C6_0) (EC 2.3.1.86), no gene assigned.
- H+ + NADPH + 3-Oxohexanoyl-[acyl-carrier protein] <-> (R)-3-Hydroxyhexanoyl-[acyl-carrier protein] + NADP+ in the cytosol. 3-oxoacyl-[acyl-carrier-protein] reductase (n-C6_0) (EC 1.1.1.100, 2.3.1.-, 2.3.1.85), no gene assigned.
- (R)-3-Hydroxyhexanoyl-[acyl-carrier protein] -> H2O + trans-Hex-2-enoyl-[acyl-carrier protein] in the cytosol. 3-hydroxyacyl-[acyl-carrier-protein] dehydratase (n-C6_0) (EC 2.3.1.-, 2.3.1.85, 2.3.1.86), no gene assigned.
- H+ + trans-Hex-2-enoyl-[acyl-carrier protein] + NADPH -> NADP+ + Hexanoyl-ACP (n-C6_0ACP) in the cytosol. enoyl-[acyl-carrier-protein] reductase (NADPH) (n-C6_0) (EC 2.3.1.86), no gene assigned.
- H+ + Malonyl-[acyl-carrier protein] + Hexanoyl-ACP (n-C6_0ACP) -> CO2 + 3-Oxooctanoyl-[acyl-carrier protein] + acyl carrier protein in the cytosol. 3-oxoacyl-[acyl-carrier-protein] synthase (n-C8_0) (EC 2.3.1.86), no gene assigned.
- H+ + NADPH + 3-Oxooctanoyl-[acyl-carrier protein] <-> (R)-3-Hydroxyoctanoyl-[acyl-carrier protein] + NADP+ in the cytosol. 3-oxoacyl-[acyl-carrier-protein] reductase (n-C8_0) (EC 1.1.1.100, 2.3.1.-, 2.3.1.85), no gene assigned.
- (R)-3-Hydroxyoctanoyl-[acyl-carrier protein] -> H2O + trans-Oct-2-enoyl-[acyl-carrier protein] in the cytosol. 3-hydroxyacyl-[acyl-carrier-protein] dehydratase (n-C8_0) (EC 2.3.1.-, 2.3.1.85, 2.3.1.86), no gene assigned.
- H+ + trans-Oct-2-enoyl-[acyl-carrier protein] + NADPH -> NADP+ + Octanoyl-ACP (n-C8_0ACP) in the cytosol. enoyl-[acyl-carrier-protein] reductase (NADPH) (n-C8_0) (EC 2.3.1.86), no gene assigned.
- H+ + Malonyl-[acyl-carrier protein] + Octanoyl-ACP (n-C8_0ACP) -> CO2 + 3-Oxodecanoyl-[acyl-carrier protein] + acyl carrier protein in the cytosol. 3-oxoacyl-[acyl-carrier-protein] synthase (n-C10_0) (EC 2.3.1.86), no gene assigned.
- H+ + 3-Oxodecanoyl-[acyl-carrier protein] + NADPH <-> (R)-3-Hydroxydecanoyl-[acyl-carrier protein] + NADP+ in the cytosol. 3-oxoacyl-[acyl-carrier-protein] reductase (n-C10_0) (EC 1.1.1.100, 2.3.1.-, 2.3.1.85), no gene assigned.
- (R)-3-Hydroxydecanoyl-[acyl-carrier protein] -> H2O + trans-Dec-2-enoyl-[acyl-carrier protein] in the cytosol. 3-hydroxyacyl-[acyl-carrier-protein] dehydratase (n-C10_0) (EC 2.3.1.-, 2.3.1.85, 2.3.1.86), no gene assigned.
- H+ + trans-Dec-2-enoyl-[acyl-carrier protein] + NADPH -> NADP+ + Decanoyl-ACP (n-C10_0ACP) in the cytosol. enoyl-[acyl-carrier-protein] reductase (NADPH) (n-C10_0) (EC 2.3.1.86), no gene assigned.
- H+ + Malonyl-[acyl-carrier protein] + Decanoyl-ACP (n-C10_0ACP) -> CO2 + 3-Oxododecanoyl-[acyl-carrier protein] + acyl carrier protein in the cytosol. 3-oxoacyl-[acyl-carrier-protein] synthase (n-C12_0) (EC 2.3.1.86), no gene assigned.
- H+ + NADPH + 3-Oxododecanoyl-[acyl-carrier protein] <-> (R)-3-Hydroxydodecanoyl-[acyl-carrier protein] + NADP+ in the cytosol. 3-oxoacyl-[acyl-carrier-protein] reductase (n-C12_0) (EC 1.1.1.100, 2.3.1.-, 2.3.1.85), no gene assigned.
- (R)-3-Hydroxydodecanoyl-[acyl-carrier protein] -> H2O + trans-Dodec-2-enoyl-[acyl-carrier protein] in the cytosol. 3-hydroxyacyl-[acyl-carrier-protein] dehydratase (n-C12_0) (EC 2.3.1.-, 2.3.1.85, 2.3.1.86), no gene assigned.
- H+ + trans-Dodec-2-enoyl-[acyl-carrier protein] + NADPH -> NADP+ + Dodecanoyl-ACP (n-C12_0ACP) in the cytosol. enoyl-[acyl-carrier-protein] reductase (NADPH) (n-C12_0) (EC 2.3.1.86), no gene assigned.
- H+ + Malonyl-[acyl-carrier protein] + Dodecanoyl-ACP (n-C12_0ACP) -> CO2 + 3-Oxotetradecanoyl-[acyl-carrier protein] + acyl carrier protein in the cytosol. 3-oxoacyl-[acyl-carrier-protein] synthase (n-C14_0) (EC 2.3.1.86), no gene assigned.
- H+ + NADPH + 3-Oxotetradecanoyl-[acyl-carrier protein] -> (R)-3-Hydroxytetradecanoyl-[acyl-carrier protein] + NADP+ in the cytosol. 3-oxoacyl-[acyl-carrier-protein] reductase (n-C14_0) (EC 1.1.1.100, 2.3.1.-, 2.3.1.85), no gene assigned.
- (R)-3-Hydroxytetradecanoyl-[acyl-carrier protein] -> H2O + trans-Tetradec-2-enoyl-[acyl-carrier protein] in the cytosol. 3-hydroxyacyl-[acyl-carrier-protein] dehydratase (n-C14_0) (EC 2.3.1.-, 2.3.1.85, 2.3.1.86), no gene assigned.
- H+ + trans-Tetradec-2-enoyl-[acyl-carrier protein] + NADPH -> NADP+ + Myristoyl-ACP (n-C14_0ACP) in the cytosol. enoyl-[acyl-carrier-protein] reductase (NADPH) (n-C14_0) (EC 2.3.1.86), no gene assigned.
- H+ + Malonyl-[acyl-carrier protein] + Myristoyl-ACP (n-C14_0ACP) -> CO2 + 3-Oxohexadecanoyl-[acyl-carrier protein] + acyl carrier protein in the cytosol. 3-oxoacyl-[acyl-carrier-protein] synthase (n-C16_0) (EC 2.3.1.86), no gene assigned.
- H+ + NADPH + 3-Oxohexadecanoyl-[acyl-carrier protein] <-> R-3-hydroxypalmitoyl-[acyl-carrier protein] + NADP+ in the cytosol. 3-oxoacyl-[acyl-carrier-protein] reductase (n-C16_0) (EC 1.1.1.100, 2.3.1.-, 2.3.1.85), no gene assigned.
- R-3-hydroxypalmitoyl-[acyl-carrier protein] -> H2O + trans-Hexadec-2-enoyl-[acyl-carrier protein] in the cytosol. 3-hydroxyacyl-[acyl-carrier-protein] dehydratase (n-C16_0) (EC 2.3.1.-, 2.3.1.85, 2.3.1.86), no gene assigned.
- H+ + trans-Hexadec-2-enoyl-[acyl-carrier protein] + NADPH -> NADP+ + Palmitoyl-ACP (n-C16_0ACP) in the cytosol. enoyl-[acyl-carrier-protein] reductase (NADPH) (n-C16_0) (EC 1.3.1.10), no gene assigned.
- H+ + Malonyl-[acyl-carrier protein] + Palmitoyl-ACP (n-C16_0ACP) -> CO2 + 3-Oxooctadecanoyl-[acyl-carrier protein] + acyl carrier protein in the cytosol. 3-oxoacyl-[acyl-carrier-protein] synthase (n-C18_0) (EC 2.3.1.41), no gene assigned.
- H+ + NADPH + 3-Oxooctadecanoyl-[acyl-carrier protein] -> (R)-3-Hydroxyoctadecanoyl-[acyl-carrier protein] + NADP+ in the cytosol. 3-oxoacyl-[acyl-carrier-protein] reductase (n-C18_0) (EC 1.1.1.100), no gene assigned.
- (R)-3-Hydroxyoctadecanoyl-[acyl-carrier protein] -> H2O + trans-octadec-2-enoyl-[acyl-carrier protein] in the cytosol. 3-hydroxyacyl-[acyl-carrier-protein] dehydratase (n-C18_0) (EC 2.3.1.-, 4.2.1.-, 4.2.1.61), no gene assigned.
- H+ + trans-octadec-2-enoyl-[acyl-carrier protein] + NADPH -> NADP+ + Octadecanoyl-ACP (n-C18_0ACP) in the cytosol. enoyl-[acyl-carrier-protein] reductase (NADPH) (n-C18_0) (EC 1.3.1.10), no gene assigned.
- trans-Dec-2-enoyl-[acyl-carrier protein] <-> cis-dec-3-enoyl-[acyl-carrier protein] (n-C10_1) in the cytosol. trans-2-decenoyl-ACP isomerase, no gene assigned.
- H+ + Malonyl-[acyl-carrier protein] + cis-dec-3-enoyl-[acyl-carrier protein] (n-C10_1) -> CO2 + 3-oxo-cis-dodec-5-enoyl-[acyl-carrier protein] + acyl carrier protein in the cytosol. 3-oxoacyl-[acyl-carrier-protein] synthase (n-C12_1) (EC 2.3.1.41), no gene assigned.
- H+ + NADPH + 3-oxo-cis-dodec-5-enoyl-[acyl-carrier protein] -> (R)-3-hydroxy-cis-dodec-5-enoyl-[acyl-carrier protein] + NADP+ in the cytosol. 3-oxoacyl-[acyl-carrier-protein] reductase (n-C12_1) (EC 1.1.1.100), no gene assigned.
- (R)-3-hydroxy-cis-dodec-5-enoyl-[acyl-carrier protein] -> H2O + trans-3-cis-5-dodecenoyl-[acyl-carrier protein] in the cytosol. 3-hydroxyacyl-[acyl-carrier-protein] dehydratase (n-C12_1) (EC 4.2.1.61), no gene assigned.
- H+ + trans-3-cis-5-dodecenoyl-[acyl-carrier protein] + NADPH -> NADP+ + cis-dodec-5-enoyl-[acyl-carrier protein] (n-C12_1) in the cytosol. enoyl-[acyl-carrier-protein] reductase (NADPH) (n-C12_1) (EC 1.3.1.10), no gene assigned.
- H+ + Malonyl-[acyl-carrier protein] + cis-dodec-5-enoyl-[acyl-carrier protein] (n-C12_1) -> CO2 + 3-oxo-cis-myristol-7-eoyl-[acyl-carrier protein] + acyl carrier protein in the cytosol. 3-oxoacyl-[acyl-carrier-protein] synthase (n-C14_1) (EC 2.3.1.41), no gene assigned.
- H+ + NADPH + 3-oxo-cis-myristol-7-eoyl-[acyl-carrier protein] -> (R)-3-hydroxy-cis-myristol-7-eoyl-[acyl-carrier protein] + NADP+ in the cytosol. 3-oxoacyl-[acyl-carrier-protein] reductase (n-C14_1) (EC 1.1.1.100), no gene assigned.
- (R)-3-hydroxy-cis-myristol-7-eoyl-[acyl-carrier protein] -> H2O + trans-3-cis-7-myristoleoyl-[acyl-carrier protein] in the cytosol. 3-hydroxyacyl-[acyl-carrier-protein] dehydratase (n-C14_1) (EC 4.2.1.61), no gene assigned.
- H+ + trans-3-cis-7-myristoleoyl-[acyl-carrier protein] + NADPH -> NADP+ + cis-tetradec-7-enoyl-[acyl-carrier protein] (n-C14_1) in the cytosol. enoyl-[acyl-carrier-protein] reductase (NADPH) (n-C14_1) (EC 1.3.1.10), no gene assigned.
- H+ + Malonyl-[acyl-carrier protein] + cis-tetradec-7-enoyl-[acyl-carrier protein] (n-C14_1) -> CO2 + 3-oxo-cis-palm-9-eoyl-[acyl-carrier protein] + acyl carrier protein in the cytosol. 3-oxoacyl-[acyl-carrier-protein] synthase (n-C16_1) (EC 2.3.1.41), no gene assigned.
- H+ + NADPH + 3-oxo-cis-palm-9-eoyl-[acyl-carrier protein] -> (R)-3-hydroxy-cis-palm-9-eoyl-[acyl-carrier protein] + NADP+ in the cytosol. 3-oxoacyl-[acyl-carrier-protein] reductase (n-C16_1) (EC 1.1.1.100), no gene assigned.
- (R)-3-hydroxy-cis-palm-9-eoyl-[acyl-carrier protein] -> H2O + trans-3-cis-9-palmitoleoyl-[acyl-carrier protein] in the cytosol. 3-hydroxyacyl-[acyl-carrier-protein] dehydratase (n-C16_1) (EC 4.2.1.61), no gene assigned.
- H+ + trans-3-cis-9-palmitoleoyl-[acyl-carrier protein] + NADPH -> NADP+ + cis-hexadec-9-enoyl-[acyl-carrier protein] (n-C16_1) in the cytosol. enoyl-[acyl-carrier-protein] reductase (NADPH) (n-C16_1) (EC 1.3.1.10), no gene assigned.
- H+ + Malonyl-[acyl-carrier protein] + cis-hexadec-9-enoyl-[acyl-carrier protein] (n-C16_1) -> CO2 + 3-oxo-cis-vacc-11-enoyl-[acyl-carrier protein] + acyl carrier protein in the cytosol. 3-oxoacyl-[acyl-carrier-protein] synthase (n-C18_1) (EC 2.3.1.179), no gene assigned.
- H+ + NADPH + 3-oxo-cis-vacc-11-enoyl-[acyl-carrier protein] -> (R)-3-hydroxy-cis-vacc-11-enoyl-[acyl-carrier protein] + NADP+ in the cytosol. 3-oxoacyl-[acyl-carrier-protein] reductase (n-C18_1) (EC 1.1.1.100), no gene assigned.
- (R)-3-hydroxy-cis-vacc-11-enoyl-[acyl-carrier protein] -> H2O + trans-3-cis-11-vacceoyl-[acyl-carrier protein] in the cytosol. 3-hydroxyacyl-[acyl-carrier-protein] dehydratase (n-C18_1) (EC 4.2.1.61), no gene assigned.
- H+ + trans-3-cis-11-vacceoyl-[acyl-carrier protein] + NADPH -> NADP+ + cis-octadec-11-enoyl-[acyl-carrier protein] (n-C18_1) in the cytosol. enoyl-[acyl-carrier-protein] reductase (NADPH) (n-C18_1) (EC 1.3.1.10), no gene assigned.
- ATP + 2 D-Alanine <-> ADP + H+ + Phosphate + D-Alanyl-D-alanine in the cytosol. D-alanine-D-alanine ligase (reversible) (EC 6.3.2.4), no gene assigned.
- ATP + D-Alanyl-D-alanine + UDP-N-acetylmuramoyl-L-alanyl-D-gamma-glutamyl-meso-2,6-diaminopimelate -> ADP + H+ + Phosphate + UDP-N-acetylmuramoyl-L-alanyl-D-glutamyl-meso-2,6-diaminopimeloyl-D-alanyl-D-alanine in the cytosol. UDP-N-acetylmuramoyl-L-alanyl-D-glutamyl-meso-2,6-diaminopimeloyl-D-alanyl-D-alanine synthetase (EC 6.3.2.10), no gene assigned.
- Undecaprenyl phosphate + UDP-N-acetylmuramoyl-L-alanyl-D-glutamyl-meso-2,6-diaminopimeloyl-D-alanyl-D-alanine -> UMP + Undecaprenyl-diphospho-N-acetylmuramoyl-L-alanyl-D-glutamyl-meso-2,6-diaminopimeloyl-D-alanyl-D-alanine in the cytosol. phospho-N-acetylmuramoyl-pentapeptide-transferase (meso-2,6-diaminopimelate) (EC 2.7.8.13), no gene assigned.
- Undecaprenyl-diphospho-N-acetylmuramoyl-L-alanyl-D-glutamyl-meso-2,6-diaminopimeloyl-D-alanyl-D-alanine + UDP-N-acetyl-D-glucosamine -> H+ + UDP + Undecaprenyl-diphospho-N-acetylmuramoyl-(N-acetylglucosamine)-L-ala-D-glu-meso-2,6-diaminopimeloyl-D-ala-D-ala in the cytosol. UDP-N-acetylglucosamine-N-acetylmuramyl-(pentapeptide)pyrophosphoryl-undecaprenol N-acetylglucosamine transferase (EC 2.4.1.227), no gene assigned.
- H+ + GDP + D-Mannose 1-phosphate -> Phosphate + GDP-D-mannose in the cytosol. mannose-1-phosphate guanylyltransferase(GDP) (EC 2.7.7.22), no gene assigned.
- GDP-D-mannose -> H2O + GDP-4-dehydro-6-deoxy-D-mannose in the cytosol. GDP-D-mannose dehydratase (EC 4.2.1.47), no gene assigned.
- H2O + Undecaprenyl diphosphate -> H+ + Phosphate + Undecaprenyl phosphate in the cytosol. undecaprenyl-diphosphatase, no gene assigned.
- H+ + dTTP + D-Glucose 1-phosphate -> Diphosphate + dTDPglucose in the cytosol. glucose-1-phosphate thymidylyltransferase (EC 2.7.7.24), no gene assigned.
- dTDPglucose -> H2O + dTDP-4-dehydro-6-deoxy-D-glucose in the cytosol. dTDPglucose 4,6-dehydratase (EC 4.2.1.46), no gene assigned.
- dTDP-4-dehydro-6-deoxy-D-glucose -> dTDP-4-dehydro-6-deoxy-L-mannose in the cytosol. dTDP-4-dehydrorhamnose 3,5-epimerase (EC 5.1.3.13), no gene assigned.
- H+ + NADPH + dTDP-4-dehydro-6-deoxy-L-mannose -> NADP+ + dTDP-L-rhamnose in the cytosol. dTDP-4-dehydrorhamnose reductase (EC 1.1.1.133), no gene assigned.
- H2O + 1D-myo-Inositol 1-phosphate -> Phosphate + myo-Inositol in the cytosol. myo-inositol 1-phosphatase (EC 3.1.3.25), no gene assigned.
- Acetyl-CoA + D-Glucosamine 1-phosphate -> H+ + CoA + N-Acetyl-D-glucosamine 1-phosphate in the cytosol. glucosamine-1-phosphate N-acetyltransferase (EC 2.3.1.157, 2.3.1.4), no gene assigned.
- H+ + UTP + N-Acetyl-D-glucosamine 1-phosphate -> Diphosphate + UDP-N-acetyl-D-glucosamine in the cytosol. UDP-N-acetylglucosamine diphosphorylase (EC 2.7.7.23), no gene assigned.
- Phosphoenolpyruvate + UDP-N-acetyl-D-glucosamine -> Phosphate + UDP-N-acetyl-3-O-(1-carboxyvinyl)-D-glucosamine in the cytosol. UDP-N-acetylglucosamine 1-carboxyvinyltransferase (EC 2.5.1.7), no gene assigned.
- H+ + NADPH + UDP-N-acetyl-3-O-(1-carboxyvinyl)-D-glucosamine -> NADP+ + UDP-N-acetylmuramate in the cytosol. UDP-N-acetylenolpyruvoylglucosamine reductase (EC 1.3.1.98), no gene assigned.
- ATP + L-Alanine + UDP-N-acetylmuramate -> ADP + H+ + Phosphate + UDP-N-acetylmuramoyl-L-alanine in the cytosol. UDP-N-acetylmuramoyl-L-alanine synthetase (EC 6.3.2.8), no gene assigned.
- ATP + D-Glutamate + UDP-N-acetylmuramoyl-L-alanine -> ADP + H+ + Phosphate + UDP-N-acetylmuramoyl-L-alanyl-D-glutamate in the cytosol. UDP-N-acetylmuramoyl-L-alanyl-D-glutamate synthetase (EC 6.3.2.9), no gene assigned.
- ATP + meso-2,6-Diaminoheptanedioate + UDP-N-acetylmuramoyl-L-alanyl-D-glutamate -> ADP + H+ + Phosphate + UDP-N-acetylmuramoyl-L-alanyl-D-gamma-glutamyl-meso-2,6-diaminopimelate in the cytosol. UDP-N-acetylmuramoyl-L-alanyl-D-glutamyl-meso-2,6-diaminopimelate synthetase (EC 6.3.2.13), no gene assigned.